Amino acids and related molecules in Terriglobus roseus DSM 18391
Subsystem of EMBL GEMs Terriglobus roseus DSM 18391, a genome-scale metabolic model of Terriglobus roseus DSM 18391. It holds 6 reactions and 6 genes.
The model file names no subsystems; reactions are grouped by the subsystem or pathway that their identifiers have in BiGG, VMH, KEGG or MetaCyc, so a group may be only a fragment of its pathway.

- N2-Acetyl-L-ornithine + H2O → Acetate + L Ornithine in the cytosol. Acetylornithine deacetylase (EC 3.5.1.14, 3.5.1.16), encoded by WP_014785405.1.
- Carbamoyl phosphate + L Ornithine ⇌ L-Citrulline + H+ + Phosphate in the cytosol. Ornithine carbamoyltransferase (EC 2.1.3.3), encoded by WP_014785580.1.
- L-Glutamine + 5-[(5-phospho-1-deoxyribulos-1-ylamino)methylideneamino]-1-(5-phosphoribosyl)imidazole-4-carboxamide → 5-Amino-1-(5-Phospho-D-ribosyl)imidazole-4-carboxamide + D-erythro-1-(Imidazol-4-yl)glycerol 3-phosphate + L-Glutamate + 2 H+ in the cytosol. Imidazole glycerol 3 phosphate synthase (EC 2.4.2.-, 4.1.3.-, 4.3.2.), encoded by WP_014787105.1.
- D-erythro-1-(Imidazol-4-yl)glycerol 3-phosphate + H+ → H2O + 3-(Imidazol-4-yl)-2-oxopropyl phosphate in the cytosol. Imidazoleglycerol phosphate dehydratase (EC 4.2.1.19), encoded by WP_014787098.1.
- L-Glutamate + 3-(Imidazol-4-yl)-2-oxopropyl phosphate → 2-Oxoglutarate + H+ + L-Histidinol phosphate in the cytosol. Histidinol phosphate transaminase (EC 2.6.1.9), encoded by WP_014787097.1.
- L-Cysteine + H2O → H+ + Hydrogen sulfide + Ammonium + Pyruvate in the cytosol. Tryptophanase  L cysteine (EC 4.4.1.1, 4.4.1.28, 4.4.1.8), encoded by WP_014785363.1.